agita_genomic (mishakula-group/Dechloromonas_agitata_GSM): purine deoxyribonucleosides degradation II
Organism: an organism or community that the file does not name
13 reactions and 2 genes.

- Phosphate-c0 + Adenosine-c0 <=> Adenine-c0 + Ribose 1-phosphate-c0 in the cytosol. Adenosine:phosphate alpha-D-ribosyltransferase (EC 2.4.2.1), encoded by NZ_KI912532_1_2317037_2317753. KEGG R01561; MetaNetX MNXR103343.
- Phosphate-c0 + Deoxyadenosine-c0 <=> Adenine-c0 + deoxyribose-1-phosphate-c0 in the cytosol. Deoxyadenosine:orthophosphate ribosyltransferase (EC 2.4.2.1), encoded by NZ_KI912532_1_2317037_2317753. KEGG R02557; MetaNetX MNXR103344.
- Phosphate-c0 + Deoxyguanosine-c0 <=> Guanine-c0 + deoxyribose-1-phosphate-c0 in the cytosol. Deoxyguanosine:orthophosphate ribosyltransferase (EC 2.4.2.1), encoded by NZ_KI912532_1_2083391_2083699 or NZ_KI912532_1_2317037_2317753. KEGG R01969; MetaNetX MNXR103346.
- Phosphate-c0 + Deoxyuridine-c0 <=> Uracil-c0 + deoxyribose-1-phosphate-c0 in the cytosol. deoxyuridine:orthophosphate 2-deoxy-D-ribosyltransferase (EC 2.4.2.1), encoded by NZ_KI912532_1_2083391_2083699 or NZ_KI912532_1_2317037_2317753. KEGG R02484; MetaNetX MNXR97818.
- Phosphate-c0 + Deoxyinosine-c0 <=> HYXN-c0 + deoxyribose-1-phosphate-c0 in the cytosol. Deoxyinosine:orthophosphate ribosyltransferase (EC 2.4.2.1), encoded by NZ_KI912532_1_2083391_2083699 or NZ_KI912532_1_2317037_2317753. KEGG R02748; MetaNetX MNXR103348.
- Phosphate-c0 + Inosine-c0 <=> Ribose 1-phosphate-c0 + HYXN-c0 in the cytosol. inosine:phosphate alpha-D-ribosyltransferase (EC 2.4.2.1), encoded by NZ_KI912532_1_2317037_2317753. KEGG R01863; MetaNetX MNXR103347.
- Phosphate-c0 + Guanosine-c0 <=> Ribose 1-phosphate-c0 + Guanine-c0 in the cytosol. guanosine:phosphate alpha-D-ribosyltransferase (EC 2.4.2.1), encoded by NZ_KI912532_1_2317037_2317753. KEGG R02147; MetaNetX MNXR103345.
- Phosphate-c0 + Nebularine-c0 <=> Ribose 1-phosphate-c0 + Purine-c0 in the cytosol. purine-nucleoside:phosphate ribosyltransferase (EC 2.4.2.1), encoded by NZ_KI912532_1_2317037_2317753. KEGG R08368; MetaNetX MNXR103350.
- Phosphate-c0 + N-Ribosylnicotinamide-c0 => H+-c0 + Ribose 1-phosphate-c0 + Nicotinamide-c0 in the cytosol. N-Ribosylnicotinamide:orthophosphate ribosyltransferase (EC 2.4.2.1), encoded by NZ_KI912532_1_2317037_2317753. KEGG R02294; MetaNetX MNXR103048.
- H2O-c0 + H+-c0 + Adenosine-c0 => NH3-c0 + Inosine-c0 in the cytosol. Adenosine aminohydrolase (EC 3.5.4.4), encoded by NZ_KI912532_1_2317037_2317753. KEGG R01560; MetaNetX MNXR95432.
- H2O-c0 + H+-c0 + Deoxyadenosine-c0 => NH3-c0 + Deoxyinosine-c0 in the cytosol. Deoxyadenosine aminohydrolase (EC 3.5.4.4), encoded by NZ_KI912532_1_2317037_2317753. KEGG R02556; MetaNetX MNXR97076.
- Phosphate-c0 + Nicotinate D-ribonucleoside-c0 => H+-c0 + Ribose 1-phosphate-c0 + Niacin-c0 in the cytosol. Nicotinate D-ribonucleoside:orthophosphate ribosyltransferase (EC 2.4.2.1), encoded by NZ_KI912532_1_2317037_2317753. KEGG R02295; MetaNetX MNXR102011.
- Phosphate-c0 + Xanthosine-c0 => Ribose 1-phosphate-c0 + XAN-c0 in the cytosol. Xanthosine:orthophosphate ribosyltransferase (EC 2.4.2.1), encoded by NZ_KI912532_1_2317037_2317753. KEGG R02297; MetaNetX MNXR103349.

Genes: NZ_KI912532_1_2317037_2317753, NZ_KI912532_1_2083391_2083699